A KEGG organism pathway
Organism: Staphylococcus aureus 502A (Prokaryotes > Bacteria > Bacilli > Staphylococcus)
Genes are placed on KEGG's reference pathway by orthology. The organism may not use every step.

[Reaction sequence 1]
1) Acetyl-[acyl-carrier protein] + Malonyl-[acyl-carrier protein] => Acetoacetyl-[acp]. Acetyl-[acyl-carrier protein] + Malonyl-[acyl-carrier protein] <=> Acetoacetyl-[acp] + CO2 + Acyl-carrier protein (R04355, EC 2.3.1.179). Catalysed by 3-oxoacyl-[acyl-carrier-protein] synthase II: CH52_00960.
2) Acetoacetyl-[acp] => (3R)-3-Hydroxybutanoyl-[acyl-carrier protein]. (3R)-3-Hydroxybutanoyl-[acyl-carrier protein] + NADP+ <=> Acetoacetyl-[acp] + NADPH + H+ (R04533, EC 1.1.1.100). Catalysed by 3-oxoacyl-[acyl-carrier protein] reductase: CH52_12685, CH52_12930.
3) (3R)-3-Hydroxybutanoyl-[acyl-carrier protein] => But-2-enoyl-[acyl-carrier protein]. (3R)-3-Hydroxybutanoyl-[acyl-carrier protein] <=> But-2-enoyl-[acyl-carrier protein] + H2O (R04428, EC 4.2.1.59). Catalysed by 3-hydroxyacyl-[acyl-carrier-protein] dehydratase: CH52_08465.
4) But-2-enoyl-[acyl-carrier protein] => Butyryl-[acp]. Butyryl-[acp] + NAD+ <=> But-2-enoyl-[acyl-carrier protein] + NADH + H+ (R04429, EC 1.3.1.9). Catalysed by enoyl-[acyl-carrier protein] reductase I: CH52_00830. Alternatively: Butyryl-[acp] + NADP+ <=> But-2-enoyl-[acyl-carrier protein] + NADPH + H+ (R04430, EC 1.3.1.10). Catalysed by enoyl-[acyl-carrier protein] reductase I: CH52_00830.
5) Butyryl-[acp] + Malonyl-[acyl-carrier protein] => 3-Oxohexanoyl-[acp]. Butyryl-[acp] + Malonyl-[acyl-carrier protein] <=> 3-Oxohexanoyl-[acp] + CO2 + Acyl-carrier protein (R04952, EC 2.3.1.179). Catalysed by 3-oxoacyl-[acyl-carrier-protein] synthase II: CH52_00960.
6) 3-Oxohexanoyl-[acp] => (3R)-3-Hydroxyhexanoyl-[acyl-carrier protein]. (3R)-3-Hydroxyhexanoyl-[acyl-carrier protein] + NADP+ <=> 3-Oxohexanoyl-[acp] + NADPH + H+ (R04953, EC 1.1.1.100). Catalysed by 3-oxoacyl-[acyl-carrier protein] reductase: CH52_12685, CH52_12930.
7) (3R)-3-Hydroxyhexanoyl-[acyl-carrier protein] => trans-Hex-2-enoyl-[acp]. (3R)-3-Hydroxyhexanoyl-[acyl-carrier protein] <=> trans-Hex-2-enoyl-[acp] + H2O (R04954, EC 4.2.1.59). Catalysed by 3-hydroxyacyl-[acyl-carrier-protein] dehydratase: CH52_08465.
8) trans-Hex-2-enoyl-[acp] => Hexanoyl-[acp]. Hexanoyl-[acp] + NAD+ <=> trans-Hex-2-enoyl-[acp] + NADH + H+ (R04955, EC 1.3.1.9). Catalysed by enoyl-[acyl-carrier protein] reductase I: CH52_00830. Alternatively: Hexanoyl-[acp] + NADP+ <=> trans-Hex-2-enoyl-[acp] + NADPH + H+ (R04956, EC 1.3.1.10). Catalysed by enoyl-[acyl-carrier protein] reductase I: CH52_00830.
9) Hexanoyl-[acp] + Malonyl-[acyl-carrier protein] => 3-Oxooctanoyl-[acp]. Hexanoyl-[acp] + Malonyl-[acyl-carrier protein] <=> 3-Oxooctanoyl-[acp] + CO2 + Acyl-carrier protein (R04957, EC 2.3.1.179). Catalysed by 3-oxoacyl-[acyl-carrier-protein] synthase II: CH52_00960.
10) 3-Oxooctanoyl-[acp] => (3R)-3-Hydroxyoctanoyl-[acyl-carrier protein]. (3R)-3-Hydroxyoctanoyl-[acyl-carrier protein] + NADP+ <=> 3-Oxooctanoyl-[acp] + NADPH + H+ (R04536, EC 1.1.1.100). Catalysed by 3-oxoacyl-[acyl-carrier protein] reductase: CH52_12685, CH52_12930.
11) (3R)-3-Hydroxyoctanoyl-[acyl-carrier protein] => trans-Oct-2-enoyl-[acp]. (3R)-3-Hydroxyoctanoyl-[acyl-carrier protein] <=> trans-Oct-2-enoyl-[acp] + H2O (R04537, EC 4.2.1.59). Catalysed by 3-hydroxyacyl-[acyl-carrier-protein] dehydratase: CH52_08465.
12) trans-Oct-2-enoyl-[acp] => Octanoyl-[acp]. Octanoyl-[acp] + NAD+ <=> trans-Oct-2-enoyl-[acp] + NADH + H+ (R04958, EC 1.3.1.9). Catalysed by enoyl-[acyl-carrier protein] reductase I: CH52_00830. Alternatively: Octanoyl-[acp] + NADP+ <=> trans-Oct-2-enoyl-[acp] + NADPH + H+ (R04959, EC 1.3.1.10). Catalysed by enoyl-[acyl-carrier protein] reductase I: CH52_00830.
13) Octanoyl-[acp] + Malonyl-[acyl-carrier protein] => 3-Oxodecanoyl-[acp]. Octanoyl-[acp] + Malonyl-[acyl-carrier protein] <=> 3-Oxodecanoyl-[acp] + CO2 + Acyl-carrier protein (R04960, EC 2.3.1.179). Catalysed by 3-oxoacyl-[acyl-carrier-protein] synthase II: CH52_00960.
14) 3-Oxodecanoyl-[acp] => (3R)-3-Hydroxydecanoyl-[acyl-carrier protein]. (3R)-3-Hydroxydecanoyl-[acyl-carrier protein] + NADP+ <=> 3-Oxodecanoyl-[acp] + NADPH (R04534, EC 1.1.1.100). Catalysed by 3-oxoacyl-[acyl-carrier protein] reductase: CH52_12685, CH52_12930.
15) (3R)-3-Hydroxydecanoyl-[acyl-carrier protein] => trans-Dec-2-enoyl-[acp]. (3R)-3-Hydroxydecanoyl-[acyl-carrier protein] <=> trans-Dec-2-enoyl-[acp] + H2O (R04535, EC 4.2.1.59). Catalysed by 3-hydroxyacyl-[acyl-carrier-protein] dehydratase: CH52_08465.
16) trans-Dec-2-enoyl-[acp] => Decanoyl-[acp]. Decanoyl-[acp] + NAD+ <=> trans-Dec-2-enoyl-[acp] + NADH + H+ (R04961, EC 1.3.1.9). Catalysed by enoyl-[acyl-carrier protein] reductase I: CH52_00830. Alternatively: Decanoyl-[acp] + NADP+ <=> trans-Dec-2-enoyl-[acp] + NADPH + H+ (R04962, EC 1.3.1.10). Catalysed by enoyl-[acyl-carrier protein] reductase I: CH52_00830.
17) Decanoyl-[acp] + Malonyl-[acyl-carrier protein] => 3-Oxododecanoyl-[acp]. Decanoyl-[acp] + Malonyl-[acyl-carrier protein] <=> 3-Oxododecanoyl-[acp] + CO2 + Acyl-carrier protein (R04963, EC 2.3.1.179). Catalysed by 3-oxoacyl-[acyl-carrier-protein] synthase II: CH52_00960.
18) 3-Oxododecanoyl-[acp] => (3R)-3-Hydroxydodecanoyl-[acyl-carrier protein]. (3R)-3-Hydroxydodecanoyl-[acyl-carrier protein] + NADP+ <=> 3-Oxododecanoyl-[acp] + NADPH + H+ (R04964, EC 1.1.1.100). Catalysed by 3-oxoacyl-[acyl-carrier protein] reductase: CH52_12685, CH52_12930.
19) (3R)-3-Hydroxydodecanoyl-[acyl-carrier protein] => trans-Dodec-2-enoyl-[acp]. (3R)-3-Hydroxydodecanoyl-[acyl-carrier protein] <=> trans-Dodec-2-enoyl-[acp] + H2O (R04965, EC 4.2.1.59). Catalysed by 3-hydroxyacyl-[acyl-carrier-protein] dehydratase: CH52_08465.
20) trans-Dodec-2-enoyl-[acp] => Dodecanoyl-[acyl-carrier protein]. Dodecanoyl-[acyl-carrier protein] + NAD+ <=> trans-Dodec-2-enoyl-[acp] + NADH + H+ (R04724, EC 1.3.1.9). Catalysed by enoyl-[acyl-carrier protein] reductase I: CH52_00830. Alternatively: Dodecanoyl-[acyl-carrier protein] + NADP+ <=> trans-Dodec-2-enoyl-[acp] + NADPH + H+ (R04725, EC 1.3.1.10). Catalysed by enoyl-[acyl-carrier protein] reductase I: CH52_00830.
21) Dodecanoyl-[acyl-carrier protein] + Malonyl-[acyl-carrier protein] => 3-Oxotetradecanoyl-[acp]. Dodecanoyl-[acyl-carrier protein] + Malonyl-[acyl-carrier protein] <=> 3-Oxotetradecanoyl-[acp] + CO2 + Acyl-carrier protein (R04726, EC 2.3.1.179). Catalysed by 3-oxoacyl-[acyl-carrier-protein] synthase II: CH52_00960.
22) 3-Oxotetradecanoyl-[acp] => (3R)-3-Hydroxytetradecanoyl-[acyl-carrier protein]. (3R)-3-Hydroxytetradecanoyl-[acyl-carrier protein] + NADP+ <=> 3-Oxotetradecanoyl-[acp] + NADPH + H+ (R04566, EC 1.1.1.100). Catalysed by 3-oxoacyl-[acyl-carrier protein] reductase: CH52_12685, CH52_12930.
23) (3R)-3-Hydroxytetradecanoyl-[acyl-carrier protein] => trans-Tetradec-2-enoyl-[acp]. (3R)-3-Hydroxytetradecanoyl-[acyl-carrier protein] <=> trans-Tetradec-2-enoyl-[acp] + H2O (R04568, EC 4.2.1.59). Catalysed by 3-hydroxyacyl-[acyl-carrier-protein] dehydratase: CH52_08465.
24) trans-Tetradec-2-enoyl-[acp] => Tetradecanoyl-[acp]. Tetradecanoyl-[acp] + NAD+ <=> trans-Tetradec-2-enoyl-[acp] + NADH + H+ (R04966, EC 1.3.1.9). Catalysed by enoyl-[acyl-carrier protein] reductase I: CH52_00830. Alternatively: Tetradecanoyl-[acp] + NADP+ <=> trans-Tetradec-2-enoyl-[acp] + NADPH + H+ (R04967, EC 1.3.1.10). Catalysed by enoyl-[acyl-carrier protein] reductase I: CH52_00830.
25) Tetradecanoyl-[acp] + Malonyl-[acyl-carrier protein] => 3-Oxohexadecanoyl-[acp]. Tetradecanoyl-[acp] + Malonyl-[acyl-carrier protein] <=> 3-Oxohexadecanoyl-[acp] + CO2 + Acyl-carrier protein (R04968, EC 2.3.1.179). Catalysed by 3-oxoacyl-[acyl-carrier-protein] synthase II: CH52_00960.
26) 3-Oxohexadecanoyl-[acp] => (3R)-3-Hydroxypalmitoyl-[acyl-carrier protein]. (3R)-3-Hydroxypalmitoyl-[acyl-carrier protein] + NADP+ <=> 3-Oxohexadecanoyl-[acp] + NADPH + H+ (R04543, EC 1.1.1.100). Catalysed by 3-oxoacyl-[acyl-carrier protein] reductase: CH52_12685, CH52_12930.
27) (3R)-3-Hydroxypalmitoyl-[acyl-carrier protein] => trans-Hexadec-2-enoyl-[acp]. (3R)-3-Hydroxypalmitoyl-[acyl-carrier protein] <=> trans-Hexadec-2-enoyl-[acp] + H2O (R04544, EC 4.2.1.59). Catalysed by 3-hydroxyacyl-[acyl-carrier-protein] dehydratase: CH52_08465.
28) trans-Hexadec-2-enoyl-[acp] => Hexadecanoyl-[acp]. Hexadecanoyl-[acp] + NAD+ <=> trans-Hexadec-2-enoyl-[acp] + NADH + H+ (R04969, EC 1.3.1.9). Catalysed by enoyl-[acyl-carrier protein] reductase I: CH52_00830. Alternatively: Hexadecanoyl-[acp] + NADP+ <=> trans-Hexadec-2-enoyl-[acp] + NADPH + H+ (R04970, EC 1.3.1.10). Catalysed by enoyl-[acyl-carrier protein] reductase I: CH52_00830.

[Reaction sequence 2 (genes listed for only part of it)]
1) Acetyl-CoA => Malonyl-CoA. ATP + Acetyl-CoA + HCO3- <=> ADP + Orthophosphate + Malonyl-CoA (R00742, EC 6.4.1.2). Catalysed by acetyl-CoA carboxylase, biotin carboxylase subunit: CH52_11035, CH52_11435; acetyl-CoA carboxylase carboxyl transferase subunit alpha: CH52_10610; acetyl-CoA carboxylase carboxyl transferase subunit beta: CH52_10605; acetyl-CoA carboxylase biotin carboxyl carrier protein: CH52_11030, CH52_11430.
2) Malonyl-CoA => Malonyl-[acyl-carrier protein]. Malonyl-CoA + Acyl-carrier protein <=> CoA + Malonyl-[acyl-carrier protein] (R01626, EC 2.3.1.39). Catalysed by [acyl-carrier-protein] S-malonyltransferase: CH52_12935.
3) From the substrate of step 1: Acetyl-CoA => Acetyl-[acyl-carrier protein]. Reaction R01624. No gene is listed for this step.
4) Acetyl-[acyl-carrier protein] + Malonyl-[acyl-carrier protein] => Acetoacetyl-[acp]. Reaction R04355 (CH52_00960), as in step 1 of reaction sequence 1.
  Alternative to steps 3-4: Acetyl-CoA + Malonyl-[acyl-carrier protein] => Acetoacetyl-[acp]. Acetyl-CoA + Malonyl-[acyl-carrier protein] <=> Acetoacetyl-[acp] + CoA + CO2 (R10707, EC 2.3.1.180). Catalysed by 3-oxoacyl-[acyl-carrier-protein] synthase III: CH52_00965.

[Further reactions]
  (S)-3-Hydroxyhexadecanoyl-CoA <=> 3-Oxopalmitoyl-CoA. (S)-3-Hydroxyhexadecanoyl-CoA + NAD+ <=> 3-Oxopalmitoyl-CoA + NADH + H+ (R04737, EC 1.1.1.35). Catalysed by 3-hydroxyacyl-CoA dehydrogenase: CH52_04565.
  3-Oxopalmitoyl-CoA <=> Tetradecanoyl-CoA + Acetyl-CoA. Tetradecanoyl-CoA + Acetyl-CoA <=> CoA + 3-Oxopalmitoyl-CoA (R03991, EC 2.3.1.16). Catalysed by acetyl-CoA acyltransferase: CH52_04570.
  (S)-3-Hydroxytetradecanoyl-CoA <=> 3-Oxotetradecanoyl-CoA. (S)-3-Hydroxytetradecanoyl-CoA + NAD+ <=> 3-Oxotetradecanoyl-CoA + NADH (R04739, EC 1.1.1.35). Catalysed by 3-hydroxyacyl-CoA dehydrogenase: CH52_04565.
  3-Oxotetradecanoyl-CoA <=> Lauroyl-CoA + Acetyl-CoA. Lauroyl-CoA + Acetyl-CoA <=> CoA + 3-Oxotetradecanoyl-CoA (R03858, EC 2.3.1.16). Catalysed by acetyl-CoA acyltransferase: CH52_04570.
  (S)-3-Hydroxydodecanoyl-CoA <=> 3-Oxododecanoyl-CoA. (S)-3-Hydroxydodecanoyl-CoA + NAD+ <=> 3-Oxododecanoyl-CoA + NADH + H+ (R04741, EC 1.1.1.35). Catalysed by 3-hydroxyacyl-CoA dehydrogenase: CH52_04565.
  3-Oxododecanoyl-CoA <=> Decanoyl-CoA + Acetyl-CoA. Decanoyl-CoA + Acetyl-CoA <=> CoA + 3-Oxododecanoyl-CoA (R04742, EC 2.3.1.16). Catalysed by acetyl-CoA acyltransferase: CH52_04570.
  (S)-Hydroxydecanoyl-CoA <=> 3-Oxodecanoyl-CoA. (S)-Hydroxydecanoyl-CoA + NAD+ <=> 3-Oxodecanoyl-CoA + NADH + H+ (R04743, EC 1.1.1.35). Catalysed by 3-hydroxyacyl-CoA dehydrogenase: CH52_04565.
  3-Oxodecanoyl-CoA <=> Octanoyl-CoA + Acetyl-CoA. Octanoyl-CoA + Acetyl-CoA <=> CoA + 3-Oxodecanoyl-CoA (R03778, EC 2.3.1.16). Catalysed by acetyl-CoA acyltransferase: CH52_04570.
  (S)-3-Hydroxyoctanoyl-CoA <=> 3-Oxooctanoyl-CoA. (S)-3-Hydroxyoctanoyl-CoA + NAD+ <=> 3-Oxooctanoyl-CoA + NADH + H+ (R04745, EC 1.1.1.35). Catalysed by 3-hydroxyacyl-CoA dehydrogenase: CH52_04565.
  3-Oxooctanoyl-CoA <=> Hexanoyl-CoA + Acetyl-CoA. Hexanoyl-CoA + Acetyl-CoA <=> CoA + 3-Oxooctanoyl-CoA (R04747, EC 2.3.1.16). Catalysed by acetyl-CoA acyltransferase: CH52_04570.
  (S)-Hydroxyhexanoyl-CoA <=> 3-Oxohexanoyl-CoA. (S)-Hydroxyhexanoyl-CoA + NAD+ <=> 3-Oxohexanoyl-CoA + NADH + H+ (R04748, EC 1.1.1.35). Catalysed by 3-hydroxyacyl-CoA dehydrogenase: CH52_04565.
  3-Oxohexanoyl-CoA <=> Butanoyl-CoA + Acetyl-CoA. Acetyl-CoA + Butanoyl-CoA <=> CoA + 3-Oxohexanoyl-CoA (R01177, EC 2.3.1.16, 2.3.1.9). Catalysed by acetyl-CoA C-acetyltransferase: CH52_02880, CH52_03955; acetyl-CoA acyltransferase: CH52_04570.
  (S)-3-Hydroxybutanoyl-CoA <=> Acetoacetyl-CoA. (S)-3-Hydroxybutanoyl-CoA + NAD+ <=> Acetoacetyl-CoA + NADH + H+ (R01975, EC 1.1.1.35). Catalysed by 3-hydroxyacyl-CoA dehydrogenase: CH52_04565.
  Acetoacetyl-CoA <=> Acetyl-CoA. 2 Acetyl-CoA <=> CoA + Acetoacetyl-CoA (R00238, EC 2.3.1.16, 2.3.1.9). Catalysed by acetyl-CoA C-acetyltransferase: CH52_02880, CH52_03955; acetyl-CoA acyltransferase: CH52_04570.
  Hexadecanoic acid => Palmitoyl-CoA. ATP + Hexadecanoic acid + CoA <=> AMP + Palmitoyl-CoA + Diphosphate (R01280, EC 6.2.1.3). Catalysed by long-chain-fatty-acid---CoA ligase: CH52_04555.
  Hexadecanoyl-[acp] => 3-Oxostearoyl-[acp]. Hexadecanoyl-[acp] + Malonyl-[acyl-carrier protein] <=> 3-Oxostearoyl-[acp] + Acyl-carrier protein + CO2 (R07762, EC 2.3.1.179). Catalysed by 3-oxoacyl-[acyl-carrier-protein] synthase II: CH52_00960.
  3-Oxostearoyl-[acp] => (3R)-3-Hydroxyoctadecanoyl-[acyl-carrier protein]. 3-Oxostearoyl-[acp] + NADPH + H+ <=> (3R)-3-Hydroxyoctadecanoyl-[acyl-carrier protein] + NADP+ (R07763, EC 1.1.1.100). Catalysed by 3-oxoacyl-[acyl-carrier protein] reductase: CH52_12685, CH52_12930.
  (3R)-3-Hydroxyoctadecanoyl-[acyl-carrier protein] => (2E)-Octadecenoyl-[acp]. (3R)-3-Hydroxyoctadecanoyl-[acyl-carrier protein] <=> (2E)-Octadecenoyl-[acp] + H2O (R07764, EC 2.3.1.-, 4.2.1.-). Catalysed by 3-hydroxyacyl-[acyl-carrier-protein] dehydratase: CH52_08465.
  (2E)-Octadecenoyl-[acp] => Octadecanoyl-[acyl-carrier protein]. (2E)-Octadecenoyl-[acp] + NADH + H+ <=> Octadecanoyl-[acyl-carrier protein] + NAD+ (R07765, EC 1.3.1.9). Catalysed by enoyl-[acyl-carrier protein] reductase I: CH52_00830.

Name of this pathway: Fatty acid metabolism - Staphylococcus aureus 502A
KEGG pathway saud01212
Class: Pathway map

[Modules complete in this genome]
  beta-Oxidation, acyl-CoA synthesis (M00086)
  Fatty acid biosynthesis, initiation (M00082)
  Fatty acid biosynthesis, elongation (M00083)
